One subsystem of filtered-Reactions.tbl (DriesClose/Validation-PaRMMoSaHN), a genome-scale metabolic model of an organism or community that the file does not name: 7 reactions and 6 genes.

1. Acetyl-CoA:acetyl-CoA C-acetyltransferase, EC 2.3.1.16, 2.3.1.9
   2 Acetyl-CoA <=> CoA + Acetoacetyl-CoA  (cytosol)
   Genes: MAHDIM_08525 or MAHDIM_10125

2. acetyl-CoA:acetoacetyl-CoA C-acetyltransferase (thioester-hydrolysing, carboxymethyl-forming), EC 2.3.3.10, 4.1.3.5
   H2O + Acetyl-CoA + Acetoacetyl-CoA => H+ + CoA + HMG-CoA  (cytosol)
   Genes: MAHDIM_08530

3. (R)-Mevalonate:NADP+ oxidoreductase (CoA acylating), EC 1.1.1.34
   2 H+ + 2 NADPH + HMG-CoA => 2 NADP + CoA + Mevalonic acid  (cytosol)
   Genes: MAHDIM_08520

4. ATP:(R)-mevalonate 5-phosphotransferase, EC 2.7.1.36
   ATP + Mevalonic acid => H+ + ADP + 5-phosphomevalonate  (cytosol)
   Genes: MAHDIM_02650

5. Isopentenyl-diphosphate delta3-delta2-isomerase, EC 5.3.3.2
   Isopentenyldiphosphate <=> DMAPP  (cytosol)
   Genes: MAHDIM_02665

6. butanoyl-CoA:acetyl-CoA C-butanoyltransferase, EC 2.3.1.9, 2.3.1.16
   Acetyl-CoA + Butyryl-CoA <=> CoA + 3-Oxohexanoyl-CoA  (cytosol)
   Genes: MAHDIM_08525 or MAHDIM_10125

7. Isopentenyl phosphate isomerase, EC 5.3.3.2
   Isopentenyl phosphate <=> DMAP  (cytosol)
   Genes: MAHDIM_02665

Genes: MAHDIM_08525, MAHDIM_10125, MAHDIM_02665, MAHDIM_08530, MAHDIM_08520, MAHDIM_02650

Subsystem: mevalonate pathway II (archaea)